Metabolic pathways - Streptomyces antimycoticus (part 9 of 10)
KEGG pathway sant01100
Organism: Streptomyces antimycoticus (Prokaryotes > Bacteria > Actinomycetota > Streptomyces)
Genes are placed on KEGG's reference pathway by orthology. The organism may not use every step.
Only part of this genome's gene assignments is listed here.

Further reactions:
Pyridoxal phosphate <=> Pyridoxamine phosphate. Pyridoxamine phosphate + H2O + Oxygen <=> Pyridoxal phosphate + Ammonia + Hydrogen peroxide (R00277, EC 1.4.3.5). Catalysed by pyridoxamine 5'-phosphate oxidase: QR300_18425, pdxH.
D-Glucono-1,5-lactone <=> beta-D-Glucose. beta-D-Glucose + NAD+ <=> D-Glucono-1,5-lactone + NADH + H+ (R01520, EC 1.1.1.47). Catalysed by glucose 1-dehydrogenase: QR300_05080.
D-Glucono-1,5-lactone <=> beta-D-Glucose. beta-D-Glucose + NADP+ <=> D-Glucono-1,5-lactone + NADPH + H+ (R01521, EC 1.1.1.47). Catalysed by glucose 1-dehydrogenase: QR300_05080.
D-Gluconic acid <=> 6-Phospho-D-gluconate. ATP + D-Gluconic acid <=> ADP + 6-Phospho-D-gluconate (R01737, EC 2.7.1.12). Catalysed by gluconokinase: QR300_25060.
O-Phospho-L-serine <=> L-Cysteine. O-Phospho-L-serine + Hydrogen sulfide <=> L-Cysteine + Orthophosphate (R07274, EC 2.5.1.47). Catalysed by cysteine synthase: QR300_36775.
O-Phospho-L-serine <=> S-Sulfo-L-cysteine. O-Phospho-L-serine + Thiosulfate <=> S-Sulfo-L-cysteine + Orthophosphate (R12092, EC 2.8.5.1). Catalysed by S-sulfo-L-cysteine synthase (3-phospho-L-serine-dependent): QR300_40610.
Thiamine <=> 5-(2-Hydroxyethyl)-4-methylthiazole + 4-Amino-5-hydroxymethyl-2-methylpyrimidine. Thiamine + H2O <=> 4-Amino-5-hydroxymethyl-2-methylpyrimidine + 5-(2-Hydroxyethyl)-4-methylthiazole + H+ (R02133, EC 3.5.99.2). Catalysed by thiaminase (transcriptional activator TenA): QR300_01520, QR300_34595.
4-Amino-5-aminomethyl-2-methylpyrimidine <=> 4-Amino-5-hydroxymethyl-2-methylpyrimidine. 4-Amino-5-aminomethyl-2-methylpyrimidine + H2O <=> 4-Amino-5-hydroxymethyl-2-methylpyrimidine + Ammonia (R09993, EC 3.5.99.2). Catalysed by thiaminase (transcriptional activator TenA): QR300_01520, QR300_34595.
3-[(3aS,4S,7aS)-7a-Methyl-1,5-dioxo-octahydro-1H-inden-4-yl]propanoate <=> 3-[(3aS,4S,7aS)-7a-Methyl-1,5-dioxo-octahydro-1H-inden-4-yl]propanoyl-CoA. ATP + 3-[(3aS,4S,7aS)-7a-Methyl-1,5-dioxo-octahydro-1H-inden-4-yl]propanoate + CoA <=> AMP + Diphosphate + 3-[(3aS,4S,7aS)-7a-Methyl-1,5-dioxo-octahydro-1H-inden-4-yl]propanoyl-CoA (R10769, EC 6.2.1.41). Catalysed by HIP---CoA ligase: QR300_18360.
Thymine <=> Thymidine. Thymidine + Orthophosphate <=> Thymine + 2-Deoxy-D-ribose 1-phosphate (R01570, EC 2.4.2.4). Catalysed by thymidine phosphorylase: QR300_25215.
Thymidine <=> dTMP. ATP + Thymidine <=> ADP + dTMP (R01567, EC 2.7.1.21). Catalysed by thymidine kinase: QR300_12565.
Thymidine <=> dTMP. dTMP + H2O <=> Thymidine + Orthophosphate (R01569, EC 3.1.3.5). Catalysed by 5'-nucleotidase: QR300_23680; 5'-nucleotidase: QR300_26710.
7,8-Diaminononanoate <=> 8-Amino-7-(carboxyamino)nonanoate. 7,8-Diaminononanoate + CO2 <=> 8-Amino-7-(carboxyamino)nonanoate (R12933, EC 6.3.3.3). Catalysed by dethiobiotin synthetase: bioD.
3-Hydroxypimeloyl-CoA <=> 3-Oxopimeloyl-CoA. 3-Hydroxypimeloyl-CoA + NAD+ <=> 3-Oxopimeloyl-CoA + NADH + H+ (R05305, EC 1.1.1.35). Catalysed by 3-hydroxyacyl-CoA dehydrogenase / enoyl-CoA hydratase / 3-hydroxybutyryl-CoA epimerase: QR300_09620.
3-Oxopimeloyl-CoA <=> Glutaryl-CoA. 3-Oxopimeloyl-CoA + CoA <=> Glutaryl-CoA + Acetyl-CoA (R05586, EC 2.3.1.16). Catalysed by acetyl-CoA acyltransferase: QR300_02025, QR300_30260, QR300_12130.
Biotin <=> Biotinyl-5'-AMP. ATP + Biotin <=> Diphosphate + Biotinyl-5'-AMP (R01074, EC 6.3.4.15). Catalysed by BirA family transcriptional regulator, biotin operon repressor / biotin---[acetyl-CoA-carboxylase] ligase: QR300_25385.
Biotinyl-5'-AMP <=> Holo-[carboxylase]. Biotinyl-5'-AMP + Apo-[carboxylase] <=> AMP + Holo-[carboxylase] (R05145, EC 6.3.4.15). Catalysed by BirA family transcriptional regulator, biotin operon repressor / biotin---[acetyl-CoA-carboxylase] ligase: QR300_25385.
(S)-Allantoin <=> (R)(-)-Allantoin (R03925, EC 5.1.99.3). Catalysed by allantoin racemase: QR300_01285.
Urea <=> HCO3-. Urea + 2 H2O <=> HCO3- + 2 Ammonia (R13420, EC 3.5.1.5). Catalysed by urease subunit alpha: QR300_06835; urease subunit beta: QR300_06840; urease subunit gamma: QR300_06845.
HCO3- <=> CO2. HCO3- + H+ <=> CO2 + H2O (R10092, EC 4.2.1.1). Catalysed by carbonic anhydrase: QR300_31445.
alpha-Maltose 1-phosphate <=> Amylose. alpha-Maltose 1-phosphate + Amylose(n) <=> Orthophosphate + Amylose(n+2) (R09994, EC 2.4.99.16). Catalysed by starch synthase (maltosyl-transferring): QR300_14485.
Starch <=> Dextrin. Starch <=> Dextrin + Maltose (R02112, EC 3.2.1.1). Catalysed by alpha-amylase: QR300_30835; maltose alpha-D-glucosyltransferase / alpha-amylase: treS (QR300_14490).
Maltodextrin <=> Maltose. Maltodextrin + H2O <=> Maltose (R11262, EC 3.2.1.1). Catalysed by alpha-amylase: QR300_30835; maltose alpha-D-glucosyltransferase / alpha-amylase: treS.
Maltose <=> D-Glucose. Maltose + H2O <=> 2 D-Glucose (R00028, EC 3.2.1.20). Catalysed by alpha-glucosidase: QR300_30795, QR300_37270, QR300_38435.
Maltose <=> alpha,alpha-Trehalose (R01557, EC 5.4.99.16). Catalysed by maltose alpha-D-glucosyltransferase / alpha-amylase: treS.
Maltose <=> D-Glucose. Amylose + n D-Glucose <=> n Maltose (R05196, EC 2.4.1.25). Catalysed by 4-alpha-glucanotransferase: malQ.
Maltose <=> alpha-Maltose 1-phosphate. ATP + Maltose <=> ADP + alpha-Maltose 1-phosphate (R09945, EC 2.7.1.175). Catalysed by maltokinase: QR300_14495.
4a-Hydroxytetrahydrobiopterin <=> Dihydrobiopterin. 4a-Hydroxytetrahydrobiopterin <=> Dihydrobiopterin + H2O (R04734, EC 4.2.1.96). Catalysed by 4a-hydroxytetrahydrobiopterin dehydratase: QR300_10705.
Naringenin 7-O-beta-D-glucoside <=> Naringin. Naringin + H2O <=> Naringenin 7-O-beta-D-glucoside + beta-L-Rhamnose (R13064, EC 3.2.1.40). Catalysed by alpha-L-rhamnosidase: QR300_01675, QR300_07800.
Naringenin <=> Naringenin 7-O-beta-D-glucoside. Naringenin 7-O-beta-D-glucoside + H2O <=> Naringenin + beta-D-Glucose (R13081, EC 3.2.1.21). Catalysed by beta-glucosidase: QR300_05065, QR300_07645, QR300_29750, QR300_39455; beta-glucosidase: QR300_05145, QR300_27200.
Tyramine <=> 4-Hydroxyphenylacetaldehyde. Tyramine + H2O + Oxygen <=> 4-Hydroxyphenylacetaldehyde + Ammonia + Hydrogen peroxide (R02382, EC 1.4.3.21). Catalysed by primary-amine oxidase: QR300_11900, QR300_39615.
L-2,4-Diaminobutanoate <=> 1,3-Diaminopropane. L-2,4-Diaminobutanoate <=> 1,3-Diaminopropane + CO2 (R07650, EC 4.1.1.86). Catalysed by L-2,4-diaminobutyrate decarboxylase: QR300_17970, QR300_31900.
1,3-Diaminopropane <=> 3-Aminopropanal. 1,3-Diaminopropane + Oxygen + H2O <=> 3-Aminopropanal + Ammonia + Hydrogen peroxide (R03139, EC 1.4.3.21). Catalysed by primary-amine oxidase: QR300_11900, QR300_39615.
Ectoine <=> 5-Hydroxyectoine. Ectoine + 2-Oxoglutarate + Oxygen <=> 5-Hydroxyectoine + Succinate + CO2 (R08050, EC 1.14.11.55). Catalysed by ectoine hydroxylase: thpD (QR300_32515).
(S)-4-Hydroxymandelonitrile <=> Dhurrin. Dhurrin + H2O <=> (S)-4-Hydroxymandelonitrile + beta-D-Glucose (R10035, EC 3.2.1.21). Catalysed by beta-glucosidase: QR300_05065, QR300_07645, QR300_29750, QR300_39455; beta-glucosidase: QR300_05145, QR300_27200.
Galactosylceramide <=> GM4. Galactosylceramide + N-Acetylneuraminate <=> GM4 + H2O (R04018, EC 3.2.1.18). Catalysed by sialidase-1: QR300_10640, QR300_30630.
Reduced FMN <=> FMN. Reduced FMN + NADP+ <=> FMN + NADPH + H+ (R05706, EC 1.5.1.38). Catalysed by FMN reductase: ssuE.
Reduced FMN <=> Prenylated FMNH2. Dimethylallyl phosphate + Reduced FMN <=> Prenylated FMNH2 + Orthophosphate (R11225, EC 2.5.1.129). Catalysed by flavin prenyltransferase: QR300_19545, QR300_40460.
Formaldehyde <=> Formate. Formaldehyde + NAD+ + H2O <=> Formate + NADH + H+ (R00604, EC 1.2.1.46). Catalysed by glutathione-independent formaldehyde dehydrogenase: QR300_06335, QR300_35525.
Formaldehyde <=> Formate. 2 Formaldehyde + H2O <=> Formate + Methanol (R00614, EC 1.2.98.1). Catalysed by formaldehyde dismutase / methanol dehydrogenase: mdo (QR300_11405).
S-(Hydroxymethyl)glutathione <=> S-Formylglutathione. S-(Hydroxymethyl)glutathione + NAD+ <=> S-Formylglutathione + NADH + H+ (R06983, EC 1.1.1.284). Catalysed by S-(hydroxymethyl)glutathione dehydrogenase / alcohol dehydrogenase: QR300_30445.
5,6,7,8-Tetrahydromethanopterin + Formaldehyde <=> 5,10-Methylenetetrahydromethanopterin. 5,6,7,8-Tetrahydromethanopterin + Formaldehyde <=> 5,10-Methylenetetrahydromethanopterin + H2O (R08058, EC 4.2.1.147). Catalysed by 5,6,7,8-tetrahydromethanopterin hydro-lyase: fae (QR300_02665).
(GalNAc)2 (GlcA)1 (S)2 <=> DWA-2. G12336 + H2O <=> DWA-2 + N-Acetylgalactosamine 4-sulfate (R07825, EC 3.2.1.35). Catalysed by hyaluronoglucosaminidase: QR300_28140, QR300_39555.
D-Galacturonate <=> D-Galactaro-1,5-lactone. D-Galacturonate + NAD+ <=> D-Galactaro-1,5-lactone + NADH + H+ (R10841, EC 1.1.1.203). Catalysed by uronate dehydrogenase: QR300_32405.
dTDP-3-amino-2,3,6-trideoxy-C-methyl-D-erythro-hexopyranos-4-ulose <=> dTDP-L-4-oxovancosamine (R06628, EC 5.1.3.-). Catalysed by 5-epimerase: rfbC.
Sarcosine <=> Betaine. 2 S-Adenosyl-L-methionine + Sarcosine <=> 2 S-Adenosyl-L-homocysteine + Betaine (R10061, EC 2.1.1.157). Catalysed by glycine/sarcosine/dimethylglycine N-methyltransferase: QR300_14135.
Dopamine <=> 3,4-Dihydroxyphenylacetaldehyde. Dopamine + H2O + Oxygen <=> 3,4-Dihydroxyphenylacetaldehyde + Ammonia + Hydrogen peroxide (R04300, EC 1.4.3.21). Catalysed by primary-amine oxidase: QR300_11900, QR300_39615.
5-Oxoproline <=> L-Glutamate. ATP + 5-Oxoproline + 2 H2O <=> ADP + Orthophosphate + L-Glutamate (R00251, EC 3.5.2.9). Catalysed by 5-oxoprolinase (ATP-hydrolysing): QR300_37090; 5-oxoprolinase (ATP-hydrolysing) subunit A: QR300_37110.
Propanoate <=> Propanoyl-CoA. ATP + Propanoate + CoA <=> ADP + Orthophosphate + Propanoyl-CoA (R00920, EC 6.2.1.13). Catalysed by acetate---CoA ligase (ADP-forming): QR300_18445.
Propanoate <=> Propanoyl-CoA. ATP + Propanoate + CoA <=> AMP + Diphosphate + Propanoyl-CoA (R00925, EC 6.2.1.1). Catalysed by acetyl-CoA synthetase: QR300_04640, acs, QR300_11615, QR300_34750.
Propanoate <=> Propanoyl phosphate. ATP + Propanoate <=> ADP + Propanoyl phosphate (R01353, EC 2.7.2.1). Catalysed by acetate kinase: QR300_14670.
D-Tagatose 6-phosphate <=> D-Tagatose 1,6-bisphosphate. D-Tagatose 6-phosphate + ATP <=> D-Tagatose 1,6-bisphosphate + ADP (R03236, EC 2.7.1.11). Catalysed by ATP-dependent phosphofructokinase / diphosphate-dependent phosphofructokinase: QR300_06765, QR300_14660, QR300_22730, QR300_31295.
D-Tagatose 1,6-bisphosphate <=> D-Glyceraldehyde 3-phosphate. D-Tagatose 1,6-bisphosphate <=> Glycerone phosphate + D-Glyceraldehyde 3-phosphate (R01069, EC 4.1.2.40). Catalysed by D-tagatose-1,6-bisphosphate aldolase subunit GatZ/KbaZ: QR300_34455.
myo-Inositol 4-phosphate <=> myo-Inositol. myo-Inositol 4-phosphate + H2O <=> myo-Inositol + Orthophosphate (R01186, EC 3.1.3.25). Catalysed by myo-inositol-1(or 4)-monophosphatase: QR300_12525, QR300_38170.
Glycerone <=> Glycerone phosphate. Phosphoenolpyruvate + Glycerone <=> Pyruvate + Glycerone phosphate (R01012, EC 2.7.1.121). Catalysed by phosphoenolpyruvate---glycerone phosphotransferase subunit DhaK: dhaK (QR300_36915), QR300_40225; phosphoenolpyruvate---glycerone phosphotransferase subunit DhaL: dhaL (QR300_36910), QR300_40220; phosphoenolpyruvate---glycerone phosphotransferase subunit DhaM: QR300_36905.
4-Aminobutyraldehyde <=> 4-Aminobutanoate. 4-Aminobutyraldehyde + NADP+ + H2O <=> 4-Aminobutanoate + NADPH + H+ (R01986, EC 1.2.1.3). Catalysed by aldehyde dehydrogenase (NAD+): QR300_01000, QR300_23400, QR300_25300, QR300_30350, QR300_41925.
4-Aminobutyraldehyde <=> 4-Aminobutanoate. 4-Aminobutyraldehyde + NAD+ + H2O <=> 4-Aminobutanoate + NADH + H+ (R02549, EC 1.2.1.3). Catalysed by aldehyde dehydrogenase (NAD+): QR300_01000, QR300_23400, QR300_25300, QR300_30350, QR300_41925.
N-Methylputrescine <=> 1-Methylpyrrolinium. N-Methylputrescine + Oxygen + H+ <=> 1-Methylpyrrolinium + Hydrogen peroxide + Ammonia (R04027, EC 1.4.3.21). Catalysed by primary-amine oxidase: QR300_11900, QR300_39615.
3,4-Dihydroxymandelaldehyde <=> 3,4-Dihydroxyphenylethyleneglycol. 3,4-Dihydroxyphenylethyleneglycol + NAD+ <=> 3,4-Dihydroxymandelaldehyde + NADH + H+ (R04880, EC 1.1.1.1). Catalysed by alcohol dehydrogenase: QR300_01805, QR300_35615; S-(hydroxymethyl)glutathione dehydrogenase / alcohol dehydrogenase: QR300_30445; alcohol dehydrogenase, propanol-preferring: QR300_27965.
Creatinine <=> Creatine. Creatinine + H2O <=> Creatine (R01884, EC 3.5.2.10). Catalysed by creatinine amidohydrolase: QR300_01040, QR300_35310, QR300_41355.
Creatinine <=> N-Methylhydantoin. Creatinine + H2O <=> N-Methylhydantoin + Ammonia (R02922, EC 3.5.4.21). Catalysed by cytosine/creatinine deaminase: QR300_19155, QR300_34600.
N-Methylhydantoin <=> N-Carbamoylsarcosine. ATP + N-Methylhydantoin + 2 H2O <=> ADP + Orthophosphate + N-Carbamoylsarcosine (R03187, EC 3.5.2.14). Catalysed by N-methylhydantoinase A: QR300_03230, QR300_35445; N-methylhydantoinase B: QR300_03225, QR300_35450.
L-Glutamate 5-semialdehyde <=> L-Glutamate. L-Glutamate 5-semialdehyde + NAD+ + H2O <=> L-Glutamate + NADH + H+ (R00245, EC 1.2.1.88). Catalysed by 1-pyrroline-5-carboxylate dehydrogenase: pruA.
Arabinan <=> L-Arabinose. Arabinan + H2O <=> Arabinan + L-Arabinose (R01762, EC 3.2.1.55). Catalysed by alpha-L-arabinofuranosidase: QR300_29635; arabinoxylan arabinofuranohydrolase: QR300_01695.
Lactose <=> alpha-D-Glucose + D-Galactose. Lactose + H2O <=> alpha-D-Glucose + D-Galactose (R01678, EC 3.2.1.23). Catalysed by beta-galactosidase: QR300_01560, QR300_02240, QR300_07850, QR300_41725.
Raffinose <=> Sucrose. Raffinose + H2O <=> D-Galactose + Sucrose (R01103, EC 3.2.1.22). Catalysed by alpha-galactosidase: QR300_07405; alpha-galactosidase: QR300_01690, QR300_02585, QR300_09410, QR300_36680.
Melibiose <=> D-Glucose. Melibiose + H2O <=> D-Galactose + D-Glucose (R01101, EC 3.2.1.22). Catalysed by alpha-galactosidase: QR300_07405; alpha-galactosidase: QR300_01690, QR300_02585, QR300_09410, QR300_36680.
D-Gal alpha 1->6D-Gal alpha 1->6D-Glucose <=> D-Galactose. D-Gal alpha 1->6D-Gal alpha 1->6D-Glucose + H2O <=> D-Galactose + Melibiose (R05549, EC 3.2.1.22). Catalysed by alpha-galactosidase: QR300_07405; alpha-galactosidase: QR300_01690, QR300_02585, QR300_09410, QR300_36680.
Raffinose <=> Stachyose. Stachyose + H2O <=> Raffinose + D-Galactose (R03634, EC 3.2.1.22). Catalysed by alpha-galactosidase: QR300_07405; alpha-galactosidase: QR300_01690, QR300_02585, QR300_09410, QR300_36680.
sn-Glycerol 3-phosphate <=> Glycerol. sn-Glycerol 3-phosphate + H2O <=> Glycerol + Orthophosphate (R00841, EC 3.1.3.21). Catalysed by glycerol-1-phosphatase: QR300_32990.
sn-Glycerol 3-phosphate <=> Glycerone phosphate. sn-Glycerol 3-phosphate + NAD+ <=> Glycerone phosphate + NADH + H+ (R00842, EC 1.1.1.94). Catalysed by glycerol-3-phosphate dehydrogenase (NAD(P)+): QR300_13790.
sn-Glycerol 3-phosphate <=> Glycerone phosphate. sn-Glycerol 3-phosphate + NADP+ <=> Glycerone phosphate + NADPH + H+ (R00844, EC 1.1.1.94). Catalysed by glycerol-3-phosphate dehydrogenase (NAD(P)+): QR300_13790.
sn-Glycerol 3-phosphate <=> Glycerol. ATP + Glycerol <=> ADP + sn-Glycerol 3-phosphate (R00847, EC 2.7.1.30). Catalysed by glycerol kinase: glpK (QR300_06340), glpK (QR300_34050), glpK (QR300_37220), glpK (QR300_39685).
sn-Glycerol 3-phosphate <=> Glycerone phosphate. sn-Glycerol 3-phosphate + FAD <=> Glycerone phosphate + FADH2 (R00848, EC 1.1.5.3). Catalysed by glycerol-3-phosphate dehydrogenase: QR300_04090, QR300_18530, QR300_34045.
N-Acetyl-D-glucosamine 6-phosphate <=> D-Glucosamine 6-phosphate. N-Acetyl-D-glucosamine 6-phosphate + H2O <=> D-Glucosamine 6-phosphate + Acetate (R02059, EC 3.5.1.25). Catalysed by N-acetylglucosamine-6-phosphate deacetylase: nagA (QR300_24150).
N-Acetyl-D-glucosamine 6-phosphate <=> N-Acetylmuramic acid 6-phosphate. (R)-Lactate + N-Acetyl-D-glucosamine 6-phosphate <=> N-Acetylmuramic acid 6-phosphate + H2O (R08555, EC 4.2.1.126). Catalysed by N-acetylmuramic acid 6-phosphate etherase: murQ (QR300_24205).
1-Aminocyclopropane-1-carboxylate <=> 2-Oxobutanoate. 1-Aminocyclopropane-1-carboxylate + H2O <=> 2-Oxobutanoate + Ammonia (R00997, EC 3.5.99.7). Catalysed by 1-aminocyclopropane-1-carboxylate deaminase: QR300_18100, QR300_40230.
Lactosylceramide <=> Globotriaosylceramide. H2O + Globotriaosylceramide <=> D-Galactose + Lactosylceramide (R05961, EC 3.2.1.22). Catalysed by alpha-galactosidase: QR300_07405; alpha-galactosidase: QR300_01690, QR300_02585, QR300_09410, QR300_36680.
Globotriaosylceramide <=> Globoside. H2O + Globoside <=> N-Acetyl-D-galactosamine + Globotriaosylceramide (R05963, EC 3.2.1.52). Catalysed by hexosaminidase: QR300_24980, QR300_26385, QR300_27355.
GM3 <=> GM2. GM2 + H2O <=> GM3 + N-Acetyl-D-galactosamine (R06004, EC 3.2.1.52). Catalysed by hexosaminidase: QR300_24980, QR300_26385, QR300_27355.
Pectate <=> 4-(4-Deoxy-alpha-D-gluc-4-enuronosyl)-D-galacturonate. Pectate <=> 4-(4-Deoxy-alpha-D-gluc-4-enuronosyl)-D-galacturonate + Pectate (R02361, EC 4.2.2.2). Catalysed by pectate lyase: QR300_03965, QR300_29650; pectate lyase: QR300_14470.
CDP-diacylglycerol <=> Phosphatidylglycerophosphate. CDP-diacylglycerol + sn-Glycerol 3-phosphate <=> CMP + Phosphatidylglycerophosphate (R01801, EC 2.7.8.5). Catalysed by CDP-diacylglycerol---glycerol-3-phosphate 3-phosphatidyltransferase: QR300_08760, pgsA (QR300_12985), QR300_22880.
CDP-diacylglycerol + Phosphatidylglycerol <=> Cardiolipin. Phosphatidylglycerol + CDP-diacylglycerol <=> Cardiolipin + CMP (R02030, EC 2.7.8.41). Catalysed by cardiolipin synthase (CMP-forming): QR300_37320.
D-Glucose 6-phosphate <=> D-Glucose. ATP + D-Glucose <=> ADP + D-Glucose 6-phosphate (R00299, EC 2.7.1.2). Catalysed by glucokinase: QR300_11465, QR300_24155, QR300_31260, QR300_36670.
D-Glucose 6-phosphate <=> D-Fructose 6-phosphate (R00771, EC 5.3.1.9). Catalysed by glucose-6-phosphate isomerase: pgi.
D-Glucose 6-phosphate <=> 1D-myo-Inositol 3-phosphate (R07324, EC 5.5.1.4). Catalysed by myo-inositol-1-phosphate synthase: QR300_10530, QR300_22010.
D-Ornithine <=> D-Arginine. D-Arginine + H2O <=> D-Ornithine + Urea (R02458, EC 3.5.3.10). Catalysed by guanidinobutyrase / D-arginase: speB (QR300_02625), speB (QR300_34825), speB (QR300_39270).
Lactosylceramide <=> Glucosylceramide. Lactosylceramide + H2O <=> Glucosylceramide + D-Galactose (R03355, EC 3.2.1.23). Catalysed by beta-galactosidase: QR300_01560, QR300_02240, QR300_07850, QR300_41725.
Lactosylceramide sulfate <=> Gangliotriaosylceramide-II3 sulfate. Gangliotriaosylceramide-II3 sulfate + H2O <=> Lactosylceramide sulfate + N-Acetyl-D-galactosamine (R12963, EC 3.2.1.52). Catalysed by hexosaminidase: QR300_24980, QR300_26385, QR300_27355.
Glutathione <=> Cys-Gly. Glutathione + H2O <=> Cys-Gly + L-Glutamate (R00494, EC 3.4.19.13). Catalysed by gamma-glutamyltranspeptidase / glutathione hydrolase: ggt (QR300_11220), QR300_17255.
Cys-Gly <=> Glycine + L-Cysteine. Cys-Gly + H2O <=> L-Cysteine + Glycine (R00899, EC 3.4.11.1, 3.4.11.2). Catalysed by leucyl aminopeptidase: QR300_31055; aminopeptidase N: pepN (QR300_28175), pepN (QR300_28195), pepN (QR300_31865).
Glutathione <=> (5-L-Glutamyl)-L-amino acid. Glutathione + L-Amino acid <=> Cys-Gly + (5-L-Glutamyl)-L-amino acid (R01262, EC 2.3.2.2). Catalysed by gamma-glutamyltranspeptidase / glutathione hydrolase: ggt, QR300_17255.
R-S-Glutathione <=> R-S-Cysteinylglycine. R-S-Glutathione + H2O <=> R-S-Cysteinylglycine + L-Glutamate (R03916, EC 2.3.2.2). Catalysed by gamma-glutamyltranspeptidase / glutathione hydrolase: ggt, QR300_17255.
R-S-Cysteinylglycine <=> S-Substituted L-cysteine. R-S-Cysteinylglycine + H2O <=> S-Substituted L-cysteine + Glycine (R04951, EC 3.4.11.1, 3.4.11.2). Catalysed by leucyl aminopeptidase: QR300_31055; aminopeptidase N: pepN.
Glutathione disulfide <=> Glutathione. Hydrogen peroxide + 2 Glutathione <=> Glutathione disulfide + 2 H2O (R00274, EC 1.11.1.9). Catalysed by glutathione peroxidase: QR300_05880.
L-Fuculose 1-phosphate <=> Glycerone phosphate. L-Fuculose 1-phosphate <=> Glycerone phosphate + (S)-Lactaldehyde (R02262, EC 4.1.2.17). Catalysed by L-fuculose-phosphate aldolase: QR300_32605.
L-Fucose <=> L-Fucono-1,5-lactone. L-Fucose + NAD+ <=> L-Fucono-1,5-lactone + NADH + H+ (R08926, EC 1.1.1.122). Catalysed by D-threo-aldose 1-dehydrogenase: QR300_34025.
L-Fucono-1,5-lactone <=> L-Fuconate. L-Fucono-1,5-lactone + H2O <=> L-Fuconate (R10689, EC 3.1.1.120). Catalysed by L-fucono-1,5-lactonase: QR300_34030.
(R)-2,3-Dihydroxypropane-1-sulfonate <=> (2R)-3-Sulfolactate. (R)-2,3-Dihydroxypropane-1-sulfonate + 2 NAD+ + H2O <=> (2R)-3-Sulfolactate + 2 NADH + 2 H+ (R09545, EC 1.1.1.308). Catalysed by sulfopropanediol 3-dehydrogenase: hisD (QR300_16610).
Nitroalkane <=> Nitrite. Ethylnitronate + Oxygen + Reduced FMN <=> Acetaldehyde + Nitrite + FMN + H2O (R00025, EC 1.13.12.16). Catalysed by nitronate monooxygenase: QR300_28605.
Peptide <=> L-Proline. Peptide + H2O <=> L-Proline + Peptide (R00135, EC 3.4.11.5). Catalysed by proline iminopeptidase: QR300_26415.
(R)-Malate <=> Pyruvate. (R)-Malate + NAD+ <=> Pyruvate + CO2 + NADH + H+ (R00215, EC 1.1.1.83). Catalysed by tartrate dehydrogenase/decarboxylase / D-malate dehydrogenase: QR300_41185.
4-Hydroxy-2-oxoglutarate <=> Glyoxylate. 4-Hydroxy-2-oxoglutarate <=> Pyruvate + Glyoxylate (R00470, EC 4.1.3.42). Catalysed by 2-dehydro-3-deoxyphosphogluconate aldolase / (4S)-4-hydroxy-2-oxoglutarate aldolase: QR300_03935, eda.
L-Asparagine <=> L-Aspartate. L-Asparagine + H2O <=> L-Aspartate + Ammonia (R00485, EC 3.5.1.1). Catalysed by L-asparaginase: QR300_06665.
L-Asparagine <=> L-Aspartate. ATP + L-Aspartate + L-Glutamine + H2O <=> AMP + Diphosphate + L-Asparagine + L-Glutamate (R00578, EC 6.3.5.4). Catalysed by asparagine synthase (glutamine-hydrolysing): asnB (QR300_03450), asnB (QR300_36515).
ITP <=> IMP. ITP + H2O <=> IMP + Diphosphate (R00720, EC 3.6.1.66). Catalysed by XTP/dITP diphosphohydrolase: rdgB.
ITP <=> IDP. ATP + IDP <=> ADP + ITP (R00722, EC 2.7.4.6). Catalysed by nucleoside-diphosphate kinase: ndk.
Ethanol <=> Acetaldehyde. Ethanol + NADP+ <=> Acetaldehyde + NADPH + H+ (R00746, EC 1.1.1.2). Catalysed by alcohol/geraniol dehydrogenase (NADP+): QR300_24105; alcohol dehydrogenase (NADP+): QR300_26500.
Ethanol <=> Acetaldehyde. Ethanol + NAD+ <=> Acetaldehyde + NADH + H+ (R00754, EC 1.1.1.1). Catalysed by alcohol dehydrogenase: QR300_01805, QR300_35615; S-(hydroxymethyl)glutathione dehydrogenase / alcohol dehydrogenase: QR300_30445; alcohol dehydrogenase, propanol-preferring: QR300_27965.
D-Sorbitol <=> D-Fructose. D-Sorbitol + NAD+ <=> D-Fructose + NADH + H+ (R00875, EC 1.1.1.14). Catalysed by L-iditol 2-dehydrogenase: QR300_04420, QR300_26850, QR300_41895.
Dolichyl phosphate D-mannose <=> GDP-mannose + Dolichyl phosphate. GDP-mannose + Dolichyl phosphate <=> GDP + Dolichyl phosphate D-mannose (R01009, EC 2.4.1.83). Catalysed by dolichol-phosphate mannosyltransferase: QR300_07970.
D-Ribose <=> D-Ribose 5-phosphate. ATP + D-Ribose <=> ADP + D-Ribose 5-phosphate (R01051, EC 2.7.1.15). Catalysed by ribokinase: rbsK (QR300_27650).
Butanal <=> Butanoyl-CoA. Butanal + CoA + NAD+ <=> Butanoyl-CoA + NADH + H+ (R01172, EC 1.2.1.10). Catalysed by acetaldehyde dehydrogenase: QR300_07710, QR300_10250.
Acyl-[acyl-carrier protein] <=> trans-2,3-Dehydroacyl-[acyl-carrier protein]. Acyl-[acyl-carrier protein] + NADP+ <=> trans-2,3-Dehydroacyl-[acyl-carrier protein] + NADPH + H+ (R01404, EC 1.3.1.104). Catalysed by enoyl-[acyl-carrier protein] reductase III: QR300_26900.
5-Methylcytosine <=> Thymine. 5-Methylcytosine + H2O <=> Thymine + Ammonia (R01411, EC 3.5.4.1). Catalysed by cytosine/creatinine deaminase: QR300_19155, QR300_34600.
D-Xylose <=> D-Xylulose (R01432, EC 5.3.1.5). Catalysed by xylose isomerase: xylA.
D-Xylose <=> Xylitol. Xylitol + Oxygen <=> D-Xylose + Hydrogen peroxide (R07152, EC 1.1.3.41). Catalysed by alditol oxidase: QR300_06350.
Cob(I)alamin <=> Cobamide coenzyme. ATP + Cob(I)alamin <=> Triphosphate + Cobamide coenzyme (R01492, EC 2.5.1.17). Catalysed by cob(I)alamin adenosyltransferase: QR300_14865; cob(I)alamin adenosyltransferase: cobO.
Deoxycytidine <=> dCMP. dCMP + H2O <=> Deoxycytidine + Orthophosphate (R01664, EC 3.1.3.5). Catalysed by 5'-nucleotidase: QR300_23680; 5'-nucleotidase: QR300_26710.
Pyridoxal <=> Pyridoxine. Pyridoxine + NADP+ <=> Pyridoxal + NADPH + H+ (R01708, EC 1.1.1.65). Catalysed by pyridoxine 4-dehydrogenase: QR300_06000, QR300_09875, QR300_20185.
Pyridoxal <=> Pyridoxamine. Pyridoxamine + H2O + Oxygen <=> Pyridoxal + Ammonia + Hydrogen peroxide (R01710, EC 1.4.3.5). Catalysed by pyridoxamine 5'-phosphate oxidase: QR300_18425, pdxH.
Pyridoxal <=> Pyridoxine. Pyridoxine + Oxygen <=> Pyridoxal + Hydrogen peroxide (R01711, EC 1.4.3.5). Catalysed by pyridoxamine 5'-phosphate oxidase: QR300_18425, pdxH.
(R)-S-Lactoylglutathione <=> (R)-Lactate. (R)-S-Lactoylglutathione + H2O <=> Glutathione + (R)-Lactate (R01736, EC 3.1.2.6). Catalysed by hydroxyacylglutathione hydrolase: QR300_08675, QR300_18135.
Quinate <=> 3-Dehydroquinate. Quinate + NAD+ <=> 3-Dehydroquinate + NADH + H+ (R01872, EC 1.1.1.24). Catalysed by quinate/shikimate dehydrogenase (NAD+): QR300_16755.
D-Glucosamine <=> D-Glucosaminide. D-Glucosamine + D-Glucosaminide <=> D-Glucosaminide + H2O (R01966, EC 3.2.1.165). Catalysed by exo-1,4-beta-D-glucosaminidase: QR300_05110.
O-Acetyl-L-homoserine <=> L-Homocysteine. O-Acetyl-L-homoserine + Thiosulfate + Thioredoxin + H+ <=> L-Homocysteine + Sulfite + Thioredoxin disulfide + Acetate (R02026). Catalysed by cystathionine gamma-synthase: QR300_17125.
Imidazole-4-acetaldehyde <=> Imidazole-4-acetate. Imidazole-4-acetaldehyde + NAD+ + H2O <=> Imidazole-4-acetate + NADH + H+ (R04065, EC 1.2.1.3). Catalysed by aldehyde dehydrogenase (NAD+): QR300_01000, QR300_23400, QR300_25300, QR300_30350, QR300_41925.
Mannitol <=> D-Mannitol 1-phosphate. D-Mannitol 1-phosphate + H2O <=> Mannitol + Orthophosphate (R02167, EC 3.1.3.22). Catalysed by mannitol-1-/sugar-/sorbitol-6-phosphatase: QR300_09025, QR300_30115, QR300_41570.
Nicotinamide-beta-riboside <=> Nicotinamide. Nicotinamide-beta-riboside + Orthophosphate <=> Nicotinamide + alpha-D-Ribose 1-phosphate (R02294, EC 2.4.2.1). Catalysed by purine-nucleoside phosphorylase: QR300_25325.
Nicotinamide-beta-riboside <=> Nicotinamide D-ribonucleotide. Nicotinamide D-ribonucleotide + H2O <=> Nicotinamide-beta-riboside + Orthophosphate (R02323, EC 3.1.3.5). Catalysed by 5'-nucleotidase: QR300_23680; 5'-nucleotidase: QR300_26710.
Nicotinamide D-ribonucleotide <=> NAD+. NAD+ + H2O <=> AMP + Nicotinamide D-ribonucleotide (R00103, EC 3.6.1.22). Catalysed by NAD+ diphosphatase: nudC.
Nicotinamide D-ribonucleotide <=> NAD+. ATP + Nicotinamide D-ribonucleotide <=> Diphosphate + NAD+ (R00137, EC 2.7.7.18). Catalysed by nicotinate-nucleotide adenylyltransferase: nadD.
Nicotinamide D-ribonucleotide <=> Nicotinate D-ribonucleotide. Nicotinamide D-ribonucleotide + H2O <=> Nicotinate D-ribonucleotide + Ammonia (R02322, EC 3.5.1.42). Catalysed by nicotinamide-nucleotide amidase: QR300_12980.
L-Rhamnose <=> L-Rhamnulose (R02437, EC 5.3.1.14). Catalysed by L-rhamnose isomerase / sugar isomerase: rhaI (QR300_07805).
L-Rhamnulose <=> L-Rhamnulose 1-phosphate. ATP + L-Rhamnulose <=> ADP + L-Rhamnulose 1-phosphate (R03014, EC 2.7.1.5). Catalysed by rhamnulokinase: QR300_07815.
Deoxycytidine <=> Deoxyuridine. Deoxycytidine + H2O <=> Deoxyuridine + Ammonia (R02485, EC 3.5.4.5). Catalysed by cytidine deaminase: QR300_09720, QR300_25210.
Deoxyuridine <=> dUMP. ATP + Deoxyuridine <=> ADP + dUMP (R02099, EC 2.7.1.21). Catalysed by thymidine kinase: QR300_12565.
Deoxyuridine <=> dUMP. dUMP + H2O <=> Deoxyuridine + Orthophosphate (R02102, EC 3.1.3.5). Catalysed by 5'-nucleotidase: QR300_23680; 5'-nucleotidase: QR300_26710.
Deoxyuridine <=> Uracil. Deoxyuridine + Orthophosphate <=> Uracil + 2-Deoxy-D-ribose 1-phosphate (R02484, EC 2.4.2.4, 2.4.2.1). Catalysed by thymidine phosphorylase: QR300_25215; purine-nucleoside phosphorylase: QR300_25325.
beta-D-Fructose 6-phosphate <=> alpha-D-Glucose 6-phosphate. alpha-D-Glucose 6-phosphate <=> beta-D-Fructose 6-phosphate (R02740, EC 5.3.1.9). Catalysed by glucose-6-phosphate isomerase: pgi.
